One subsystem of 265669.9 (emmamglass/PATHGENN), a genome-scale metabolic model of Listeria monocytogenes serotype 4b str. F2365: 14 reactions and 13 genes.
The model file names no subsystems; reactions are grouped by the subsystem or pathway that their identifiers have in BiGG, VMH, KEGG or MetaCyc, so a group may be only a fragment of its pathway.
Identifiers like lmf:LMOf2365_2077 are KEGG genes, often of other species, which seem to stand in for this genome's matching genes.

- Pantoate + NADP <=> 2-Dehydropantoate + NADPH + H+ in the cytosol. (R)-Pantoate:NADP+ 2-oxidoreductase (EC 1.1.1.169), encoded by lmf:LMOf2365_2077.
- H2O + 3-Methyl-2-oxobutanoate + 5-10-Methylenetetrahydrofolate <=> Tetrahydrofolate + 2-Dehydropantoate in the cytosol. 3-CH3-2-OXOBUTANOATE-OH-CH3-XFER-RXN (EC 2.1.2.11), encoded by lmf:LMOf2365_1931.
- apo-ACP + CoA <=> Adenosine 3-5-bisphosphate + ACP in the cytosol. CoA:apo-[acyl-carrier-protein] pantetheinephosphotransferase (EC 2.7.8.-, 2.7.8.7), encoded by lmo:lmo0885.
- 2 Pyruvate + H+ => CO2 + ALCTT in the cytosol. Acetolactate Synthase (EC 2.2.1.6), encoded by lmo:lmo1985 or lmf:LMOf2365_2007 or lmf:LMOf2365_2030.
- ALCTT + NADPH + H+ <=> 2,3-Dihydroxy-isovalerate + NADP in the cytosol. 2,3-Dihydroxy-3-Methylbutanoate:Nadp+ Oxidoreductase (Isomerizing) (EC 1.1.1.86), encoded by lmf:LMOf2365_2009.
- 2,3-Dihydroxy-isovalerate => H2O + 3-Methyl-2-oxobutanoate in the cytosol. 2,3-Dihydroxy-3-methylbutanoate hydro-lyase (EC 4.2.1.9), encoded by lmf:LMOf2365_2006.
- Pantetheine + ATP <=> Phosphopantetheine + ADP + H+ in the cytosol. ATP:pantothenate 4'-phosphotransferase (EC 2.7.1.33, 2.7.1.34), encoded by lmf:LMOf2365_0232 or lmo:lmo0922.
- Phosphopantetheine + ATP => PPi + Dephospho-CoA in the cytosol. Pantetheine-Phosphate Adenylyltransferase (EC 2.7.7.3), encoded by lmf:LMOf2365_2083.
- Dephospho-CoA + ATP => ADP + CoA + H+ in the cytosol. Dephospho-Coa Kinase (EC 2.7.1.24), encoded by lmf:LMOf2365_1585.
- N-Pantothenoylcysteine + ATP <=> ADP + H+ + (R)-4'-Phosphopantothenoyl-L-cysteine in the cytosol. ATP:pantothenate 4'-phosphotransferase (EC 2.7.1.33), encoded by lmf:LMOf2365_0232 or lmo:lmo0922.
- (R)-4'-Phosphopantothenoyl-L-cysteine + H+ => CO2 + Phosphopantetheine in the cytosol. N-[(R)-4'-Phosphopantothenoyl]-L-cysteine carboxy-lyase (EC 4.1.1.36), encoded by lmf:LMOf2365_1853.
- PAN [extracellular] + H2O [cytosol] + ATP [cytosol] => ADP [cytosol] + Phosphate [cytosol] + H+ [cytosol] + PAN [cytosol]. ATP:pantothenate 4-phosphotransferase, no gene assigned.
- ATP + PAN <=> ADP + H+ + 4-phosphopantothenate in the cytosol. ATP:pantothenate 4'-phosphotransferase (EC 2.7.1.33), encoded by lmf:LMOf2365_0232 or lmo:lmo0922.
- 4-phosphopantothenate + CTP + L-Cysteine => PPi + CMP + 2 H+ + (R)-4'-Phosphopantothenoyl-L-cysteine in the cytosol. (R)-4'-Phosphopantothenate:L-Cysteine Ligase (EC 6.3.2.5), encoded by lmf:LMOf2365_1853.

Genes: lmf:LMOf2365_2077, lmf:LMOf2365_1931, lmf:LMOf2365_2009, lmf:LMOf2365_2006, lmo:lmo0885, lmo:lmo1985, lmf:LMOf2365_2007, lmf:LMOf2365_2030, lmf:LMOf2365_1585, lmf:LMOf2365_2083, lmf:LMOf2365_1853, lmf:LMOf2365_0232, lmo:lmo0922

Subsystem: Pantothenate and CoA biosynthesis